Path2Models BMID000000140803: Tyrosine metabolism
Organism: Saprospira grandis (strain Lewin)
8 reactions and 7 genes.
The model assigns no subsystems; reactions are grouped by the KEGG pathway of their KEGG reaction, so a group may be only a fragment of its pathway. Arrows are two-way because the pipeline did not curate directions.

1. Succinate-semialdehyde:NAD+ oxidoreductase, EC 1.2.1.16, 1.2.1.24
   2 H(+) + NADH(2-) + succinate(2-) ⇌ 4-oxobutanoate + H2O + NAD(+)  (intracellular)
   Genes: SGRA_0899

2. Succinate-semialdehyde:NADP+ oxidoreductase, EC 1.2.1.16, 1.2.1.79
   2 H(+) + succinate(2-) + NADPH ⇌ 4-oxobutanoate + H2O + NADP(+)  (intracellular)
   Genes: SGRA_0899

3. Homogentisate:oxygen 1,2-oxidoreductase (decyclizing), EC 1.13.11.5
   H(+) + 4-maleylacetoacetate ⇌ homogentisate + dioxygen  (intracellular)
   Genes: SGRA_3759

4. 4-Hydroxyphenylpyruvate:oxygen oxidoreductase (hydroxylating,decarboxylating), EC 1.13.11.27
   CO(2) + homogentisate ⇌ 3-(4-hydroxyphenyl)pyruvate + dioxygen  (intracellular)
   Genes: SGRA_1174

5. L-tyrosine:2-oxoglutarate aminotransferase, EC 2.6.1.1, 2.6.1.5, 2.6.1.57, 2.6.1.9
   2-oxoglutarate + L-tyrosine zwitterion ⇌ 3-(4-hydroxyphenyl)pyruvate + L-glutamate  (intracellular)
   Genes: SGRA_0550 or SGRA_3771 or SGRA_2912

6. L-Tyrosine:oxygen oxidoreductase (deaminating), EC 1.4.3.2
   H(+) + H2O + dioxygen + L-tyrosine zwitterion ⇌ H(+) + NH4(+) + 3-(4-hydroxyphenyl)pyruvate + hydrogen peroxide  (intracellular)
   Genes: SGRA_0550 or SGRA_2912 or SGRA_3771

7. L-tyrosine:pyruvate aminotransferase, EC 2.6.1.58
   pyruvate + L-tyrosine zwitterion ⇌ 3-(4-hydroxyphenyl)pyruvate + L-alanine zwitterion  (intracellular)
   Genes: SGRA_0550 or SGRA_2912 or SGRA_3771

8. 4-fumarylacetoacetate fumarylhydrolase, EC 3.7.1.2
   H2O + 4-fumarylacetoacetate(2-) ⇌ H(+) + acetoacetate + fumarate(2-)  (intracellular)
   Genes: SGRA_3051